# Methane metabolism - Halobacterium sp. NMX12-1
KEGG pathway hanx00680
Organism: Halobacterium sp. NMX12-1 (Prokaryotes > Archaea > Methanobacteriota > Halobacterium)
Genes are placed on KEGG's reference pathway by orthology. The organism may not use every step.
Only part of this genome's gene assignments is listed here.
Class: Metabolism > Energy metabolism

Methane is metabolized principally by methanotrophs and methanogens in the global carbon cycle. Methanotrophs consume methane as the only source of carbon, while methanogens produce methane as a metabolic byproduct. Methylotrophs, which are microorganisms that can obtain energy for growth by oxidizing one-carbon compounds, such as methanol and methane, are situated between methanotrophs and methanogens. Methanogens can obtain energy for growth by converting a limited number of substrates to methane under anaerobic conditions. Three types of methanogenic pathways are known: CO2 to methane, methanol to methane, and acetate to methane. Methanogens use 2-mercaptoethanesulfonate (CoM; coenzyme M) as the terminal methyl carrier in methanogenesis and have four enzymes for CoM biosynthesis. Coenzyme B-Coenzyme M heterodisulfide reductase (Hdr), requiring for the final reaction steps of methanogenic pathway, is divided into two types: cytoplasmic HdrABC in most methanogens and membrane-bound HdrED in Methanosarcina species. In methanotrophs and methyltrophs methane is oxidized to form formaldehyde, which is at the diverging point for further oxidation to CO2 for energy source and assimilation for biosynthesis. There are three pathways that convert formaldehyde to C2 or C3 compounds: serine pathway, ribulose monophosphate pathway, and xylulose monophosphate pathway. The first two pathways are found in prokaryotes and the third is found in yeast. As a special case of methylotrophs, various amines can be used as carbon sources in trimethylamine metabolism.

## F420 biosynthesis, archaea (module M00378, partly present)
(1) 5-Amino-6-(1-D-ribitylamino)uracil => 5-Amino-5-(4-hydroxybenzyl)-6-(D-ribitylimino)-5,6-dihydrouracil. 5-Amino-6-(1-D-ribitylamino)uracil + L-Tyrosine + S-Adenosyl-L-methionine <=> 5-Amino-5-(4-hydroxybenzyl)-6-(D-ribitylimino)-5,6-dihydrouracil + Iminoglycine + L-Methionine + 5'-Deoxyadenosine (R12161, EC 2.5.1.147). Catalysed by 5-amino-6-(D-ribitylamino)uracil---L-tyrosine 4-hydroxyphenyl transferase: cofH (ABSL23_02105).
(2) 5-Amino-5-(4-hydroxybenzyl)-6-(D-ribitylimino)-5,6-dihydrouracil => 7,8-Didemethyl-8-hydroxy-5-deazariboflavin. Reaction R12162.
(3) New starting compound: (2S)-2-Phospholactate => (2S)-Lactyl-2-diphospho-5'-guanosine. (2S)-2-Phospholactate + GTP <=> (2S)-Lactyl-2-diphospho-5'-guanosine + Diphosphate (R09397, EC 2.7.7.68). Catalysed by 2-phospho-L-lactate/phosphoenolpyruvate guanylyltransferase: cofC (ABSL23_02085).
(4) (2S)-Lactyl-2-diphospho-5'-guanosine + 7,8-Didemethyl-8-hydroxy-5-deazariboflavin => Coenzyme F420-0. 7,8-Didemethyl-8-hydroxy-5-deazariboflavin + (2S)-Lactyl-2-diphospho-5'-guanosine <=> Coenzyme F420-0 + GMP (R09398, EC 2.7.8.28). Catalysed by LPPG:FO 2-phospho-L-lactate transferase: cofD (ABSL23_14210).
(5) Coenzyme F420-0 => Coenzyme F420-1. Reaction R09399.
(6) Coenzyme F420-1 => Coenzyme F420. Reaction R09400.

## Serine biosynthesis, glycerate-3P => serine (module M00020, partly present)
(1) 3-Phospho-D-glycerate => 3-Phosphonooxypyruvate. 3-Phospho-D-glycerate + NAD+ <=> 3-Phosphonooxypyruvate + NADH + H+ (R01513, EC 1.1.1.95). Catalysed by D-3-phosphoglycerate dehydrogenase / 2-oxoglutarate reductase: serA (ABSL23_04280).
(2) 3-Phosphonooxypyruvate => O-Phospho-L-serine. Reaction R04173.
(3) O-Phospho-L-serine => L-Serine. O-Phospho-L-serine + H2O <=> L-Serine + Orthophosphate (R00582, EC 3.1.3.3). Catalysed by phosphoserine phosphatase: serB (ABSL23_04290).

## Further reactions
- Glycine => L-Serine. 5,10-Methylenetetrahydrofolate + Glycine + H2O <=> Tetrahydrofolate + L-Serine (R00945, EC 2.1.2.1). Catalysed by glycine hydroxymethyltransferase: glyA (ABSL23_13175).
- 2-Phospho-D-glycerate <=> Phosphoenolpyruvate. 2-Phospho-D-glycerate <=> Phosphoenolpyruvate + H2O (R00658, EC 4.2.1.11). Catalysed by enolase 1/2/3: eno (ABSL23_13700).
- Phosphoenolpyruvate => Oxaloacetate. Orthophosphate + Oxaloacetate <=> H2O + Phosphoenolpyruvate + CO2 (R00345, EC 4.1.1.31). Catalysed by phosphoenolpyruvate carboxylase: ppc (ABSL23_09565), ppc (ABSL23_16695).
- Oxaloacetate => (S)-Malate. (S)-Malate + NAD+ <=> Oxaloacetate + NADH + H+ (R00342, EC 1.1.1.37). Catalysed by malate dehydrogenase: mdh (ABSL23_04655).
- 5-Formyl-5,6,7,8-tetrahydromethanopterin <=> 5,10-Methenyltetrahydromethanopterin. 5,10-Methenyltetrahydromethanopterin + H2O <=> 5-Formyl-5,6,7,8-tetrahydromethanopterin + H+ (R03464, EC 3.5.4.27). Catalysed by methenyltetrahydromethanopterin cyclohydrolase: mch (ABSL23_01665).
- Coenzyme M 7-mercaptoheptanoylthreonine-phosphate heterodisulfide => Coenzyme B + Coenzyme M. Coenzyme B + Coenzyme M + 2 Reduced ferredoxin + 2 CO2 + 2 H+ <=> Coenzyme M 7-mercaptoheptanoylthreonine-phosphate heterodisulfide + 2 Oxidized ferredoxin + 2 Formate (R11944, EC 1.8.98.6). Catalysed by formate dehydrogenase (coenzyme F420) alpha subunit: fdhF (ABSL23_13375).
- L-Tyrosine => Tyramine. L-Tyrosine <=> Tyramine + CO2 (R00736, EC 4.1.1.25). Catalysed by tyrosine decarboxylase / aspartate 1-decarboxylase: mfnA (ABSL23_07320).
- (2R)-3-Sulfolactate => 3-Sulfopyruvate. (2R)-3-Sulfolactate + NAD+ <=> 3-Sulfopyruvate + NADH + H+ (R07136, EC 1.1.1.37). Catalysed by malate dehydrogenase: mdh.
- Glycerone phosphate <=> D-Fructose 1,6-bisphosphate. D-Fructose 1,6-bisphosphate <=> Glycerone phosphate + D-Glyceraldehyde 3-phosphate (R01068, EC 4.1.2.13). Catalysed by fructose-bisphosphate aldolase / 2-amino-3,7-dideoxy-D-threo-hept-6-ulosonate synthase: ABSL23_07230.
- L-Serine => 5,10-Methylenetetrahydromethanopterin. L-Serine + 5,6,7,8-Tetrahydromethanopterin <=> 5,10-Methylenetetrahydromethanopterin + Glycine + H2O (R09099, EC 2.1.2.1). Catalysed by glycine hydroxymethyltransferase: glyA.
- 2-Phospho-D-glycerate <=> 3-Phospho-D-glycerate (R01518, EC 5.4.2.12). Catalysed by 2,3-bisphosphoglycerate-independent phosphoglycerate mutase: gpmI (ABSL23_01915).
- Phosphoenolpyruvate => Enolpyruvoyl-2-diphospho-5'-guanosine. Phosphoenolpyruvate + GTP <=> Enolpyruvoyl-2-diphospho-5'-guanosine + Diphosphate (R12646, EC 2.7.7.105). Catalysed by 2-phospho-L-lactate/phosphoenolpyruvate guanylyltransferase: cofC.
- Enolpyruvoyl-2-diphospho-5'-guanosine + 7,8-Didemethyl-8-hydroxy-5-deazariboflavin => Dehydro coenzyme F420-0. Enolpyruvoyl-2-diphospho-5'-guanosine + 7,8-Didemethyl-8-hydroxy-5-deazariboflavin <=> GMP + Dehydro coenzyme F420-0 (R12648, EC 2.7.8.28). Catalysed by LPPG:FO 2-phospho-L-lactate transferase: cofD.
- Formate => CO2. Formate + NAD+ <=> H+ + CO2 + NADH (R00519, EC 1.17.1.9). Catalysed by formate dehydrogenase iron-sulfur subunit: ABSL23_09395.
- Formate => CO2. Formate + Coenzyme F420 <=> CO2 + Reduced coenzyme F420 (R10797, EC 1.17.98.3). Catalysed by formate dehydrogenase (coenzyme F420) alpha subunit: fdhF.
- Acetyl-CoA => Pyruvate. 2 Reduced ferredoxin + Acetyl-CoA + CO2 + 2 H+ <=> 2 Oxidized ferredoxin + Pyruvate + CoA (R01196, EC 1.2.7.1). Catalysed by pyruvate ferredoxin oxidoreductase beta subunit: ABSL23_13605.
- Pyruvate => Phosphoenolpyruvate. ATP + Pyruvate + H2O <=> AMP + Phosphoenolpyruvate + Orthophosphate (R00199, EC 2.7.9.2). Catalysed by pyruvate, water dikinase: ppsA (ABSL23_07330).
